# Sulfur cycle - Enterobacter sp. HNDS-6
KEGG pathway enth01320
Organism: Enterobacter sp. HNDS-6 (Prokaryotes > Bacteria > Enterobacteria > Enterobacter)
Genes are placed on KEGG's reference pathway by orthology. The organism may not use every step.
Only part of this genome's gene assignments is listed here.
Class: Pathway map

Sulfur is one of the six most common chemical elements CHNOPS that constitute living organisms. This map shows a biogeochemical cycle of sulfur compounds and how different microorganisms are responsible for chemical transformations under different environments including atmospheric, hydrospheric and lithospheric environments. Details of chemical reactions and responsible enzymes are shown in map00920 for Sulfur metabolism. Here chemical transformations are represented by KEGG modules, including sulfur reduction from elemental sulfur to hydrogen sulfide by sulfur-reducing bacteria and archaea, sulfide oxidation from hydrogen sulfide to elemental sulfur by sulfur-oxidizing phototrophs, sulfur oxidataion from thiosulfate to sulfate by sulfur-oxidizing chemotrophs, dissimilatory sulfate reduction by sulfate-reducing bacteria and archaea, and assimilatory sulfate reduction by both prokaryotes and eukaryotes excluding animals.

Assimilatory sulfate reduction, sulfate => H2S (module M00176, complete in this genome):
1. Sulfate => Adenylyl sulfate. ATP + Sulfate <=> Diphosphate + Adenylyl sulfate (R00529, EC 2.7.7.4). Catalysed by sulfate adenylyltransferase subunit 1: cysN (ABFI50_04540); sulfate adenylyltransferase subunit 2: cysD (ABFI50_04545).
2. Adenylyl sulfate => 3'-Phosphoadenylyl sulfate. ATP + Adenylyl sulfate <=> ADP + 3'-Phosphoadenylyl sulfate (R00509, EC 2.7.1.25). Catalysed by adenylylsulfate kinase: cysC (ABFI50_04535).
3. 3'-Phosphoadenylyl sulfate => Sulfite. Thioredoxin + 3'-Phosphoadenylyl sulfate <=> Thioredoxin disulfide + Sulfite + Adenosine 3',5'-bisphosphate (R02021, EC 1.8.4.8). Catalysed by phosphoadenosine phosphosulfate reductase: cysH (ABFI50_04560).
4. Sulfite => Hydrogen sulfide. Hydrogen sulfide + 3 NADP+ + 3 H2O <=> Sulfite + 3 NADPH + 3 H+ (R00858, EC 1.8.1.2). Catalysed by sulfite reductase (NADPH) flavoprotein alpha-component: cysJ (ABFI50_04570); sulfite reductase (NADPH) hemoprotein beta-component: cysI (ABFI50_04565).

Modules complete in this genome:
* Assimilatory sulfate reduction, sulfate => H2S (M00176)
